One subsystem of AGORA2 Brachyspira pilosicoli 95 1000, a genome-scale metabolic model of Brachyspira pilosicoli 95 1000, version 2.01: 9 reactions and 7 genes.

- Citrate ⇌ cis-Aconitate + H2O in the cytosol. aconitase (half-reaction A, Citrate hydro-lyase) (EC 4.2.1.3), encoded by unknown gene and (BP951000_RS01805 or BP951000_RS01805).
- cis-Aconitate + H2O ⇌ Isocitrate in the cytosol. aconitase (half-reaction B, Isocitrate hydro-lyase) (EC 4.2.1.3), encoded by unknown gene and (BP951000_RS01805 or BP951000_RS01805).
- Isocitrate + NADP+ → 2-Oxoglutarate + CO2 + NADPH in the cytosol. Isocitrate Dehydrogenase (NADP) (EC 1.1.1.42), encoded by 759914.5.363_7.peg.
- 2-Demethylmenaquinol 8 + Fumarate → 2-Demethylmenaquinone 8 + Succinate in the cytosol. fumarate reductase (EC 1.3.99.1), no gene assigned.
- Fumarate + Ubiquinol-8 → Ubiquinone-8 + Succinate in the cytosol. fumarate reductase (EC 1.3.99.1), no gene assigned.
- Fumarate + H2O ⇌ L-malate in the cytosol. Fumarase (EC 4.2.1.2), encoded by 759914.5.1248.peg or 759914.5.1249.peg.
- Citrate + CoA + H+ ⇌ Acetyl-CoA + H2O + Oxaloacetate in the cytosol. Oxaloacetate synthase, reversible (EC 2.3.3.1, 2.3.3.3, 4.1.3.7), encoded by 759914.5.362.peg.
- ITP(3-) + Oxaloacetate → CO2 + IDP(3-) + Phosphoenolpyruvate in the cytosol. ITP oxaloacetate carboxy lyase adding ITP phosphoenolpyruvate forming, irreversible, encoded by coaBC or coaBC.
- CO2 + Reduced ferredoxin + Succinyl-CoA → 2-Oxoglutarate + CoA + Oxidized ferredoxin + H+ in the cytosol. 2-oxoglutarate synthase (irreversible), encoded by 759914.5.1496_14.peg.

Genes: BP951000_RS01805, 759914.5.1248.peg, 759914.5.1249.peg, 759914.5.363_7.peg, coaBC, 759914.5.362.peg, 759914.5.1496_14.peg

Subsystem: Citric acid cycle